Pathway: Teichoic acid biosynthesis - Escherichia coli O6:K2:H1 CFT073 (UPEC)
KEGG pathway ecc00552
Organism: Escherichia coli O6:K2:H1 CFT073 (UPEC) (Prokaryotes > Bacteria > Enterobacteria > Escherichia)
The steps and any description are KEGG's general ones. This genome's genes are matched to them by orthology.
Class: Metabolism > Glycan biosynthesis and metabolism

Teichoic acids (TAs) are a class of cell surface glycopolymers found in the cell wall of Gram-positive bacteria. They are anionic polymers consisting of glycerol phosphate (GroP) or ribitol phosphate (RboP) repeat units linked by phosphodiester bonds. There are two types of teichoic acids: wall teichoic acid (WTA), which is attached to peptidoglycan by a disaccharide linkage unit, and lipoteichoic acid (LTA), which is attached to the plasma membrane by the Glc-DAG anchor. The repat units of both WTA and LTA may further be modified by glycosyl residues and/or D-alanine esters, generating structural variations.

Reactions:
* di-trans,poly-cis-Undecaprenyl diphosphate => di-trans,poly-cis-Undecaprenyl phosphate. di-trans,poly-cis-Undecaprenyl diphosphate + H2O <=> di-trans,poly-cis-Undecaprenyl phosphate + Orthophosphate (R05627, EC 3.6.1.27). Catalysed by undecaprenyl-diphosphatase: bacA (c3807); undecaprenyl-diphosphatase: ybjG (c0926).
* UDP-N-acetyl-D-glucosamine + di-trans,poly-cis-Undecaprenyl phosphate => N-Acetyl-alpha-D-glucosaminyl-diphospho-ditrans,octacis-undecaprenol. UDP-N-acetyl-D-glucosamine + di-trans,poly-cis-Undecaprenyl phosphate <=> N-Acetyl-alpha-D-glucosaminyl-diphospho-ditrans,octacis-undecaprenol + UMP (R12859, EC 2.7.8.33). Catalysed by UDP-GlcNAc:undecaprenyl-phosphate/decaprenyl-phosphate GlcNAc-1-phosphate transferase: rfe (c4704).
* CDP-glycerol + 4-O-[(2R)-1-Glycerophospho]-N-acetyl-beta-D-mannosaminyl-(1->4)-N-acetyl-alpha-D-glucosaminyl-diphospho-ditrans,octacis-undecaprenol => PolyGroP-WTA. n CDP-glycerol + 4-O-[(2R)-1-Glycerophospho]-N-acetyl-beta-D-mannosaminyl-(1->4)-N-acetyl-alpha-D-glucosaminyl-diphospho-ditrans,octacis-undecaprenol <=> n CMP + PolyGroP-WTA (R12861, EC 2.7.8.12). Catalysed by CDP-glycerol glycerophosphotransferase: c3694.
